One subsystem of 470565.129 (emmamglass/ProbioticsAndWomensHealth), a genome-scale metabolic model of Prevotella histicola: 4 reactions and 2 genes.
The model file names no subsystems; reactions are grouped by the subsystem or pathway that their identifiers have in BiGG, VMH, KEGG or MetaCyc, so a group may be only a fragment of its pathway.
The model names genes by KEGG entries, such as fnu:FN1424. These are probably homologs, not this organism's own genes.

1. Butanoyl-CoA:oxygen 2-oxidoreductase, EC 1.3.3.6, 1.3.8.1, 1.3.99.-
   Butyryl-CoA + FAD <-> Crotonyl-CoA + FADH2  (cytosol)
   Genes: fnu:FN1424 or lbi:LEPBI_I1259

2. Lauroyl-CoA:(acceptor) 2,3-oxidoreductase, EC 1.3.3.6, 1.3.99.-, 1.3.99.13
   (2E)-Dodecenoyl-CoA + FADH2 -> Lauroyl-CoA + FAD  (cytosol)
   Genes: lbi:LEPBI_I1259

3. Octanoyl-CoA:oxygen 2-oxidoreductase, EC 1.3.3.6, 1.3.99.-, 1.3.99.13
   (2E)-Octenoyl-CoA + FADH2 -> Octanoyl-CoA + FAD  (cytosol)
   Genes: lbi:LEPBI_I1259

4. Decanoyl-CoA:(acceptor) 2,3-oxidoreductase, EC 1.3.3.6, 1.3.99.-, 1.3.99.13
   (2E)-Decenoyl-CoA + FADH2 -> Decanoyl-CoA + FAD  (cytosol)
   Genes: lbi:LEPBI_I1259

Subsystem: Fatty Acid Degradation